A KEGG organism pathway
Organism: Paraburkholderia aromaticivorans (Prokaryotes > Bacteria > Betaproteobacteria > Paraburkholderia)
The steps and any description are KEGG's general ones. This genome's genes are matched to them by orthology.

Reaction sequence 1:
Step 1: Sulfate => Adenylyl sulfate. ATP + Sulfate <=> Diphosphate + Adenylyl sulfate (R00529, EC 2.7.7.4). Catalysed by sulfate adenylyltransferase subunit 1: CJU94_01395; sulfate adenylyltransferase subunit 2: CJU94_01400.
Step 2: Adenylyl sulfate => 3'-Phosphoadenylyl sulfate. ATP + Adenylyl sulfate <=> ADP + 3'-Phosphoadenylyl sulfate (R00509, EC 2.7.1.25). Catalysed by adenylylsulfate kinase: cysC (CJU94_01925), cysC (CJU94_16380).
Step 3: 3'-Phosphoadenylyl sulfate => Sulfite. Thioredoxin + 3'-Phosphoadenylyl sulfate <=> Thioredoxin disulfide + Sulfite + Adenosine 3',5'-bisphosphate (R02021, EC 1.8.4.8). Catalysed by phosphoadenosine phosphosulfate reductase: CJU94_01405.
Step 4: Sulfite => Hydrogen sulfide. Hydrogen sulfide + 3 NADP+ + 3 H2O <=> Sulfite + 3 NADPH + 3 H+ (R00858, EC 1.8.1.2). Catalysed by sulfite reductase (NADPH) flavoprotein alpha-component: CJU94_15065, CJU94_33335; sulfite reductase (NADPH) hemoprotein beta-component: CJU94_01415, CJU94_35200.

Further reactions:
* Thiosulfate => Sulfate. Thiosulfate + 5 H2O + 8 Ferricytochrome c <=> 2 Sulfate + 8 Ferrocytochrome c + 10 H+ (R10151). Catalysed by sulfane dehydrogenase subunit SoxC: soxC (CJU94_14805); S-disulfanyl-L-cysteine oxidoreductase SoxD: CJU94_14810.
* Hydrogen sulfide => L-Cysteine. O-Acetyl-L-serine + Hydrogen sulfide <=> L-Cysteine + Acetate (R00897, EC 2.5.1.47). Catalysed by cysteine synthase: CJU94_17180.

Name of this pathway: Sulfur cycle - Paraburkholderia aromaticivorans
KEGG pathway parb01320
Class: Pathway map

Modules complete in this genome:
* Cysteine biosynthesis, serine => cysteine (M00021)
* Assimilatory sulfate reduction, sulfate => H2S (M00176)
